Pathway: Biotin metabolism - Enterobacter sp. 638
KEGG pathway ent00780
Organism: Enterobacter sp. 638 (Prokaryotes > Bacteria > Enterobacteria > Enterobacter)
The steps and any description are KEGG's general ones. This genome's genes are matched to them by orthology.
Class: Metabolism > Metabolism of cofactors and vitamins

Pimeloyl-ACP biosynthesis, BioC-BioH pathway, malonyl-ACP => pimeloyl-ACP (module M00572, complete in this genome)
Step 1: Malonyl-[acyl-carrier protein] => Malonyl-[acp] methyl ester. S-Adenosyl-L-methionine + Malonyl-[acyl-carrier protein] <=> S-Adenosyl-L-homocysteine + Malonyl-[acp] methyl ester (R09543, EC 2.1.1.197). Catalysed by malonyl-CoA O-methyltransferase: Ent638_1268.
Step 2: Malonyl-[acp] methyl ester => 3-Ketoglutaryl-[acp] methyl ester. Malonyl-[acp] methyl ester + Malonyl-[acyl-carrier protein] <=> 3-Ketoglutaryl-[acp] methyl ester + CO2 + Acyl-carrier protein (R10115, EC 2.3.1.179, 2.3.1.41). Catalysed by 3-oxoacyl-[acyl-carrier-protein] synthase I: Ent638_3896, Ent638_2871; 3-oxoacyl-[acyl-carrier-protein] synthase II: Ent638_3899, Ent638_1610.
Step 3: 3-Ketoglutaryl-[acp] methyl ester => 3-Hydroxyglutaryl-[acp] methyl ester. 3-Ketoglutaryl-[acp] methyl ester + NADPH + H+ <=> 3-Hydroxyglutaryl-[acp] methyl ester + NADP+ (R10116, EC 1.1.1.100). Catalysed by 3-oxoacyl-[acyl-carrier protein] reductase: Ent638_2516, Ent638_1608, Ent638_3898, Ent638_2515.
Step 4: 3-Hydroxyglutaryl-[acp] methyl ester => Enoylglutaryl-[acp] methyl ester. 3-Hydroxyglutaryl-[acp] methyl ester <=> Enoylglutaryl-[acp] methyl ester + H2O (R10117, EC 4.2.1.59). Catalysed by 3-hydroxyacyl-[acyl-carrier-protein] dehydratase: Ent638_0718.
Step 5: Enoylglutaryl-[acp] methyl ester => Glutaryl-[acp] methyl ester. Enoylglutaryl-[acp] methyl ester + NADPH + H+ <=> Glutaryl-[acp] methyl ester + NADP+ (R10118, EC 1.3.1.10). Catalysed by enoyl-[acyl-carrier protein] reductase I: Ent638_2178.
Step 6: Glutaryl-[acp] methyl ester => 3-Ketopimeloyl-[acp] methyl ester. Glutaryl-[acp] methyl ester + Malonyl-[acyl-carrier protein] <=> 3-Ketopimeloyl-[acp] methyl ester + CO2 + Acyl-carrier protein (R10119, EC 2.3.1.179, 2.3.1.41). Catalysed by 3-oxoacyl-[acyl-carrier-protein] synthase I: Ent638_3896, Ent638_2871; 3-oxoacyl-[acyl-carrier-protein] synthase II: Ent638_3899, Ent638_1610.
Step 7: 3-Ketopimeloyl-[acp] methyl ester => 3-Hydroxypimeloyl-[acp] methyl ester. 3-Ketopimeloyl-[acp] methyl ester + NADPH + H+ <=> 3-Hydroxypimeloyl-[acp] methyl ester + NADP+ (R10120, EC 1.1.1.100). Catalysed by 3-oxoacyl-[acyl-carrier protein] reductase: Ent638_2516, Ent638_1608, Ent638_3898, Ent638_2515.
Step 8: 3-Hydroxypimeloyl-[acp] methyl ester => Enoylpimeloyl-[acp] methyl ester. 3-Hydroxypimeloyl-[acp] methyl ester <=> Enoylpimeloyl-[acp] methyl ester + H2O (R10121, EC 4.2.1.59). Catalysed by 3-hydroxyacyl-[acyl-carrier-protein] dehydratase: Ent638_0718.
Step 9: Enoylpimeloyl-[acp] methyl ester => Pimeloyl-[acyl-carrier protein] methyl ester. Enoylpimeloyl-[acp] methyl ester + NADPH + H+ <=> Pimeloyl-[acyl-carrier protein] methyl ester + NADP+ (R10122, EC 1.3.1.10). Catalysed by enoyl-[acyl-carrier protein] reductase I: Ent638_2178.
Step 10: Pimeloyl-[acyl-carrier protein] methyl ester => Pimeloyl-[acyl-carrier protein]. Pimeloyl-[acyl-carrier protein] methyl ester + H2O <=> Pimeloyl-[acyl-carrier protein] + Methanol (R09725, EC 3.1.1.85). Catalysed by pimeloyl-[acyl-carrier protein] methyl ester esterase: Ent638_3825.

Biotin biosynthesis, pimeloyl-ACP/CoA => biotin (module M00123, complete in this genome)
Step 1: Pimeloyl-[acyl-carrier protein] => 8-Amino-7-oxononanoate. Pimeloyl-[acyl-carrier protein] + L-Alanine <=> 8-Amino-7-oxononanoate + Acyl-carrier protein + CO2 (R10124, EC 2.3.1.47). Catalysed by 8-amino-7-oxononanoate synthase: Ent638_1267.
Step 2: New starting compound: Pimeloyl-CoA => 8-Amino-7-oxononanoate. Pimeloyl-CoA + L-Alanine <=> 8-Amino-7-oxononanoate + CoA + CO2 (R03210, EC 2.3.1.47). Catalysed by 8-amino-7-oxononanoate synthase: Ent638_1267.
Step 3: 8-Amino-7-oxononanoate => 7,8-Diaminononanoate. S-Adenosyl-L-methionine + 8-Amino-7-oxononanoate <=> S-Adenosyl-4-methylthio-2-oxobutanoate + 7,8-Diaminononanoate (R03231, EC 2.6.1.62). Catalysed by adenosylmethionine---8-amino-7-oxononanoate aminotransferase: Ent638_1265.
Step 4: 7,8-Diaminononanoate => Dethiobiotin. ATP + 7,8-Diaminononanoate + CO2 <=> ADP + Orthophosphate + Dethiobiotin (R03182, EC 6.3.3.3). Catalysed by dethiobiotin synthetase: Ent638_1920, Ent638_1269.
Step 5: Dethiobiotin => Biotin. Dethiobiotin + Sulfur donor + 2 S-Adenosyl-L-methionine + 2 e- + 2 H+ <=> Biotin + 2 L-Methionine + 2 5'-Deoxyadenosine (R01078, EC 2.8.1.6). Catalysed by biotin synthase: Ent638_1266.

Further reactions
  8-Amino-7-(carboxyamino)nonanoate => Dethiobiotin. 8-Amino-7-(carboxyamino)nonanoate + ATP <=> Dethiobiotin + ADP + Orthophosphate (R12934, EC 6.3.3.3). Catalysed by dethiobiotin synthetase: Ent638_1920, Ent638_1269.
  Biotin => Biotinyl-5'-AMP. ATP + Biotin <=> Diphosphate + Biotinyl-5'-AMP (R01074, EC 6.3.4.15). Catalysed by BirA family transcriptional regulator, biotin operon repressor / biotin---[acetyl-CoA-carboxylase] ligase: Ent638_3943.
  Biotinyl-5'-AMP => Holo-[carboxylase]. Biotinyl-5'-AMP + Apo-[carboxylase] <=> AMP + Holo-[carboxylase] (R05145, EC 6.3.4.15). Catalysed by BirA family transcriptional regulator, biotin operon repressor / biotin---[acetyl-CoA-carboxylase] ligase: Ent638_3943.
  Biotin sulfoxide => Biotin. Biotin sulfoxide + NADPH + H+ <=> Biotin + NADP+ + H2O (R10127, EC 1.-.-.-). Catalysed by biotin/methionine sulfoxide reductase: Ent638_0173.

Modules complete in this genome
  Biotin biosynthesis, pimeloyl-ACP/CoA => biotin (M00123)
  Pimeloyl-ACP biosynthesis, BioC-BioH pathway, malonyl-ACP => pimeloyl-ACP (M00572)
